# Carbapenem biosynthesis - Shigella flexneri 301 (serotype 2a)
KEGG pathway sfl00332
Organism: Shigella flexneri 301 (serotype 2a) (Prokaryotes > Bacteria > Enterobacteria > Shigella)
Genes are placed on KEGG's reference pathway by orthology. The organism may not use every step.
Class: Metabolism > Biosynthesis of other secondary metabolites

Carbapenems are broad-spectrum beta-lactam antibiotics, which are often considered as the antibiotics of last resort. A naturally occurring carbapenem, thienamycin, was first discovered in Streptomyces cattleya. This diagram shows how a simple carbapenem, carbapenem-3-carboxylate, is synthesized from malonyl-CoA and pyrroline-5-carboxylate. For structurally complex carbapenems, such as thienamycin, olivanic acid, epi-thienamycin and carbapenems of the OA-6129 group, uncertainty remains about the mechanism and timing for the inversion of the C-5 carbapenam bridgehead, the desaturation of the C-2/C-3 bond and the attachment of the C-2 and C-6 side chains.

## Reactions
* L-Glutamate => L-Glutamyl 5-phosphate. ATP + L-Glutamate <=> ADP + L-Glutamyl 5-phosphate (R00239, EC 2.7.2.11). Catalysed by glutamate 5-kinase: proB (SF0292).
* L-Glutamyl 5-phosphate => L-Glutamate 5-semialdehyde. L-Glutamate 5-semialdehyde + Orthophosphate + NADP+ <=> L-Glutamyl 5-phosphate + NADPH + H+ (R03313, EC 1.2.1.41). Catalysed by glutamate-5-semialdehyde dehydrogenase: proA (SF0293).
